Valine, leucine, and isoleucine metabolism in an organism or community that the file does not name
Subsystem of SRR9222511.asm1 (Gibbons-Lab/2021_microbiome_course_data), a genome-scale metabolic model of an organism or community that the file does not name. It holds 23 reactions and 22 genes.
The model file names no subsystems; reactions are grouped by the subsystem or pathway that their identifiers have in BiGG, VMH, KEGG or MetaCyc, so a group may be only a fragment of its pathway.

1. L 3 aminoisobutyrate transaminase
   L-Alanine + (S)-Methylmalonate semialdehyde <-> L-3-Amino-isobutanoate + Pyruvate  (cytosol)
   Genes: k141_2389_2

2. 2-aceto-2-hydroxybutanoate synthase, EC 2.2.1.6
   2-Oxobutanoate + H+ + Pyruvate -> (S)-2-Aceto-2-hydroxybutanoate + CO2  (cytosol)
   Genes: k141_1277_1 or k141_2549_85 or k141_2644_2 or (k141_2549_85 and k141_2644_2)
   Rhea 27654, 27655; KEGG R08648; MetaNetX MNXR95260

3. Ketol-acid reductoisomerase (2-Acetolactate), EC 1.1.1.86
   (S)-2-Aceto-2-hydroxybutanoate + H+ + NADPH <-> (R)-2,3-Dihydroxy-3-methylpentanoate + NADP+  (cytosol)
   Genes: k141_2549_82
   Rhea 13493, 13494; MetaNetX MNXR100902

4. Dihydroxy-acid dehydratase (2,3-dihydroxy-3-methylpentanoate), EC 4.2.1.9
   (R)-2,3-Dihydroxy-3-methylpentanoate -> (S)-3-Methyl-2-oxopentanoate + H2O  (cytosol)
   Genes: k141_2549_86
   Rhea 27694, 27695; KEGG R05070; MetaNetX MNXR97359

5. Valine dehydrogenase
   H2O + L-Isoleucine + NAD+ <-> (S)-3-Methyl-2-oxopentanoate + H+ + NADH + Ammonium  (cytosol)
   Genes: k141_364_2

6. Isoleucine transaminase, EC 2.6.1.42
   2-Oxoglutarate + L-Isoleucine <-> (S)-3-Methyl-2-oxopentanoate + L-Glutamate  (cytosol)
   Genes: k141_2477_92
   Rhea 24801, 24802; KEGG R02199; MetaNetX MNXR96228

7. Leucine transaminase, EC 2.6.1.42, 2.6.1.6, 2.6.1.67
   2-Oxoglutarate + L-Leucine <-> 4-Methyl-2-oxopentanoate + L-Glutamate  (cytosol)
   Genes: k141_2477_92
   Rhea 18321, 18322; KEGG R01090; MetaNetX MNXR96229

8. L leucine dehydrogenase, EC 1.4.1.9
   H2O + L-Leucine + NAD+ <-> 4-Methyl-2-oxopentanoate + H+ + NADH + Ammonium  (cytosol)
   Genes: k141_364_2
   Rhea 12220, 12221; KEGG R01088; MetaNetX MNXR101096

9. Valine transaminase, EC 2.6.1.42, 2.6.1.6
   2-Oxoglutarate + L-Valine <-> 3-Methyl-2-oxobutanoate + L-Glutamate  (cytosol)
   Genes: k141_2477_92 or k141_2609_37
   Rhea 24813, 24814; KEGG R01214; MetaNetX MNXR96230

10. 2-isopropylmalate synthase, EC 2.3.3.13
   3-Methyl-2-oxobutanoate + Acetyl-CoA + H2O -> 3-Carboxy-3-hydroxy-4-methylpentanoate + CoA + H+  (cytosol)
   Genes: k141_2549_77 or k141_2549_80
   Rhea 21524, 21525; KEGG R01213; MetaNetX MNXR100879

11. 2-isopropylmalate hydratase, EC 4.2.1.33
   2-Isopropylmaleate + H2O <-> 3-Carboxy-3-hydroxy-4-methylpentanoate  (cytosol)
   Genes: k141_106_2 or k141_106_3 or k141_2549_78 or k141_2549_79 or (k141_106_2 and k141_106_3) or (k141_106_2 and k141_2549_78) or (k141_106_3 and k141_2549_78) or (k141_106_3 and k141_2549_79) or (k141_2549_78 and k141_2549_79)
   Rhea 16293, 16294; KEGG R03968; MetaNetX MNXR100826

12. Valine dehydrogenase, EC 1.4.1.23, 1.4.1.9
   H2O + NAD+ + L-Valine <-> 3-Methyl-2-oxobutanoate + H+ + NADH + Ammonium  (cytosol)
   Genes: k141_364_2
   Rhea 30763, 30764; KEGG R01434; MetaNetX MNXR105183

13. Valine-pyruvate aminotransferase, EC 2.6.1.66
   3-Methyl-2-oxobutanoate + L-Alanine <-> Pyruvate + L-Valine  (cytosol)
   Genes: k141_2549_58
   Rhea 22912, 22913; KEGG R01215; MetaNetX MNXR105217

14. Acetolactate synthase, EC 2.2.1.6
   H+ + 2 Pyruvate -> (S)-2-Acetolactate + CO2  (cytosol)
   Genes: k141_1277_1 or k141_2549_85 or k141_2644_2 or (k141_2549_85 and k141_2644_2)
   Rhea 25249, 25250; KEGG R00226; MetaNetX MNXR95271

15. Ketol-acid reductoisomerase (2,3-dihydroxy-3-methylbutanoate), EC 1.1.1.383, 1.1.1.86
   (R)-2,3-Dihydroxy-3-methylbutanoate + NADP+ <-> (S)-2-Acetolactate + H+ + NADPH  (cytosol)
   Genes: k141_2549_82
   Rhea 22068, 22069; KEGG R04439; MetaNetX MNXR97523

16. Dihydroxy-acid dehydratase (2,3-dihydroxy-3-methylbutanoate), EC 4.2.1.9
   (R)-2,3-Dihydroxy-3-methylbutanoate -> 3-Methyl-2-oxobutanoate + H2O  (cytosol)
   Genes: k141_2549_86
   Rhea 24809, 24810; KEGG R04441; MetaNetX MNXR97358

17. 3-isopropylmalate dehydrogenase, EC 1.1.1.85
   3-Carboxy-2-hydroxy-4-methylpentanoate + NAD+ -> 3-Carboxy-4-methyl-2-oxopentanoate + H+ + NADH  (cytosol)
   Genes: k141_2477_166 or k141_2549_75
   Rhea 10892, 10893; KEGG R04426; MetaNetX MNXR100878

18. 2-Oxo-4-methyl-3-carboxypentanoate decarboxylation, EC 1.1.1.85
   3-Carboxy-4-methyl-2-oxopentanoate + H+ -> 4-Methyl-2-oxopentanoate + CO2  (cytosol)
   Genes: k141_2477_166 or k141_2549_75 (can also be spontaneous)
   Rhea 25078, 25079; KEGG R01652; MetaNetX MNXR102180

19. 3-isopropylmalate dehydratase, EC 4.2.1.33
   3-Carboxy-2-hydroxy-4-methylpentanoate <-> 2-Isopropylmaleate + H2O  (cytosol)
   Genes: k141_106_2 or k141_106_3 or k141_2549_78 or k141_2549_79 or (k141_106_2 and k141_106_3) or (k141_106_2 and k141_2549_78) or (k141_106_3 and k141_2549_78) or (k141_106_3 and k141_2549_79) or (k141_2549_78 and k141_2549_79)
   Rhea 10676, 10677; KEGG R04001; MetaNetX MNXR100827

20. Isovaleryl CoA synthetase
   3-Methylbutanoic acid + ATP + CoA -> AMP + Isovaleryl-CoA + Diphosphate  (cytosol)
   Genes: k141_1141_61

21. MB2CFO
   FAD + 2-methylbutanoyl-CoA -> Trans-2-Methylbut-2-enoyl-CoA + FADH2 + 4 H+  (cytosol)
   Genes: k141_2092_88

22. L-threonine deaminase, EC 4.3.1.19
   L-Threonine -> 2-Oxobutanoate + Ammonium  (cytosol)
   Genes: k141_2549_85 or k141_292_14 or k141_566_4
   Rhea 22108, 22109; KEGG R00996; MetaNetX MNXR104714

23. Isoleucine biosynthesi step i
   2-Oxobutanoate + Hydroxy ethyl Thiamin diphosphate -> (S)-2-Aceto-2-hydroxybutanoate + Thiamine diphosphate  (cytosol)
   Genes: k141_2549_85
   MetaNetX MNXR105294

Genes: k141_2389_2, k141_1277_1, k141_2549_85, k141_2644_2, k141_2549_86, k141_364_2, k141_2477_92, k141_2477_166, k141_2549_75, k141_106_2, k141_106_3, k141_2549_78, k141_2549_79, k141_2549_77, k141_2549_80, k141_1141_61, k141_2549_82, k141_2092_88, k141_292_14, k141_566_4, k141_2609_37, k141_2549_58